AGORA2 Escherichia coli DEC12B: Nitrogen metabolism
Organism: Escherichia coli DEC12B
7 reactions and 6 genes.

- Cyanate + H2O => Carbamate in the cytosol. carbamate hydro-lyase (EC 4.2.1.104), encoded by BD23_RS23140 or WP_000616241.1. MetaNetX MNXR17227.
- Carbamate + 2 H+ <=> CO2 + Ammonium in the cytosol. carbamate hydro-lyase (EC 4.2.1.104), encoded by WP_000616241.1 or BD23_RS23140. MetaNetX MNXR81877.
- Cyanate + H+ + Bicarbonate <=> Carbamate + CO2 in the cytosol. Cyanate C-N-lyase, encoded by WP_000616241.1 or BD23_RS23140.
- H2O + NAD+ + Ammonium <=> 2 H+ + Hydroxylamine + NADH in the cytosol. NADH:hydroxylamine oxidoreductase, encoded by WP_000458817.1 or BD23_RS19845.
- NADH + 2 Nitric oxide + 2 O2 => H+ + NAD+ + 2 Nitrate in the cytosol. nitric oxide dioxygenase (EC 1.14.12.17), encoded by 868192.3.3452_88.peg. MetaNetX MNXR3849.
- NADPH + 2 Nitric oxide + 2 O2 => H+ + NADP+ + 2 Nitrate in the cytosol. nitric oxide dioxygenase (EC 1.14.12.17), encoded by 868192.3.3452_88.peg. MetaNetX MNXR3850.
- H2O + 2 H+ + (-)-Ureidoglycolate => CO2 + glyoxylate + 2 Ammonium in the cytosol. Ureidoglycolate hydrolase (EC 3.5.3.19), encoded by BD23_RS22265. MetaNetX MNXR84388.

Genes: BD23_RS23140, WP_000616241.1, WP_000458817.1, BD23_RS19845, 868192.3.3452_88.peg, BD23_RS22265